dopamine degradation in an organism or community that the file does not name
Subsystem of metaCycRxns (SysBioChalmers/RAVEN), a genome-scale metabolic model of an organism or community that the file does not name. It holds 5 reactions.

1. RXN6666-9, EC 2.8.2.1
   Dopamine + 3-phosphoadenylylsulfate -> Adenosine 3-5-bisphosphate + Dopamine 3-O-sulfate + H+

2. S-Adenosyl-L-methionine:catechol O-methyltransferase, EC 2.1.1.6
   Dopamine + S-Adenosyl-L-methionine -> S-Adenosyl-homocysteine + 3-Methoxytyramine + H+

3. 4-(2-Aminoethyl)-1,2-benzenediol:oxygen, EC 1.4.3.4
   Dopamine + O2 + H2O -> Protocatechuatealdehyde + NH3 + H2O2

4. 3,4-Dihydroxyphenylacetaldehyde:NAD+ oxidoreductase, EC 1.2.1.3
   Protocatechuatealdehyde + NAD + H2O -> Homoprotocatechuate + NADH + 2 H+

5. S-Adenosyl-L-methionine:catechol O-methyltransferase, EC 2.1.1.6
   Homoprotocatechuate + S-Adenosyl-L-methionine -> S-Adenosyl-homocysteine + Homovanillate + H+